Aminobenzoate degradation in an organism or community that the file does not name
Subsystem of target_model_Cluster30_nrps (kaist-sbml/gem), a genome-scale metabolic model of an organism or community that the file does not name. It holds 3 reactions and 6 genes.

- 4-Nitrophenyl + H2O ⇌ H+ + Phosphate + 4-nitrophenolate in the cytoplasm. 4-Nitrophenyl phosphate phosphohydrolase, encoded by SAP1_RS30845 or SAP1_RS14215 or SAP1_RS27250.
- Benzamide + H2O ⇌ Ammonium + benzoate in the cytoplasm. Acylamide aminohydrolase, encoded by SAP1_RS37820 or SAP1_RS34500.
- Benzoyl + H2O ⇌ Phosphate + benzoate in the cytoplasm. Benzoyl phosphate phosphohydrolase, encoded by SAP1_RS37980.